Path2Models BMID000000141831: Glycine, serine and threonine metabolism
Organism: Saccharophagus degradans (strain 2-40 / ATCC 43961 / DSM 17024)
29 reactions and 57 genes.
The model assigns no subsystems; reactions are grouped by the KEGG pathway of their KEGG reaction, so a group may be only a fragment of its pathway. Arrows are two-way because the pipeline did not curate directions.

1. Ectoine hydro-lyase (MNXR11716_i), EC 4.2.1.108
   H2O + ectoine zwitterion <-> N(4)-acetyl-L-2,4-diaminobutyric acid zwitterion  (intracellular)
   Genes: SDE_RS06265 [Sde_1191] or MetaCyc_GI2M_1209_MONOMER

2. L-2,4-diaminobutyrate acetyltransferase (MNXR17043_i), EC 2.3.1.178
   H(+) + CoA + N(4)-acetyl-L-2,4-diaminobutyric acid zwitterion <-> acetyl-CoA(4-) + L-2,4-diazaniumylbutyrate  (intracellular)
   Genes: ectA [Sde_1189] or MetaCyc_GI2M_1207_MONOMER

3. L-2,4-diaminobutyrate:2-oxoglutarate 4-aminotransferase (MNXR30981_i), EC 2.6.1.-, 2.6.1.76
   2-oxoglutarate + L-2,4-diazaniumylbutyrate <-> L-aspartate 4-semialdehyde + L-glutamate  (intracellular)
   Genes: ectB [Sde_1190] or SDE_RS08610 [Sde_1644] or MetaCyc_GI2M_1208_MONOMER

4. L-Aspartate-4-semialdehyde:NADP+ oxidoreductase (phosphorylating) (MNXR832_i), EC 1.2.1.11
   H(+) + 4-phosphonato-L-aspartic acid(2-) + NADPH <-> L-aspartate 4-semialdehyde + NADP(+) + phosphate  (intracellular)
   Genes: asd [Sde_2083] or MetaCyc_GI2M_2085_MONOMER or MetaCyc_GI2M_2120_MONOMER

5. L-Homoserine:NAD+ oxidoreductase (MNXR3044_i), EC 1.1.1.3
   H(+) + NADH(2-) + L-aspartate 4-semialdehyde <-> L-homoserine zwitterion + NAD(+)  (intracellular)
   Genes: SDE_RS06355 [Sde_1209]

6. ATP:L-homoserine O-phosphotransferase (MNXR3047_i), EC 2.7.1.39
   H(+) + O-phosphonato-L-homoserine(2-) + ADP <-> ATP + L-homoserine zwitterion  (intracellular)
   Genes: thrH [Sde_1670] or MetaCyc_GI2M_1698_MONOMER

7. L-homoserine:NADP+ oxidoreductase (MNXR3045_i), EC 1.1.1.3
   H(+) + L-aspartate 4-semialdehyde + NADPH <-> L-homoserine zwitterion + NADP(+)  (intracellular)
   Genes: SDE_RS06355 [Sde_1209] or MetaCyc_GI2M_1227_MONOMER

8. 3-Phospho-D-glycerate:NAD+ 2-oxidoreductase (MNXR4184_i), EC 1.1.1.95
   H(+) + NADH(2-) + 3-phospho-hydroxypyruvate <-> 3-phospho-D-glycerate + NAD(+)  (intracellular)
   Genes: SDE_RS06990 [Sde_1333] or serA [Sde_3388] or MetaCyc_GI2M_1353_MONOMER or MetaCyc_GI2M_3438_MONOMER

9. 2-Phospho-D-glycerate 2,3-phosphomutase (MNXR4195_i), EC 5.4.2.1, 5.4.2.4
   3-phospho-D-glycerate <-> 2-phospho-D-glycerate  (intracellular)
   Genes: gpmI [Sde_0494] or SDE_RS10825 [Sde_2062] or MetaCyc_GI2M_465_MONOMER or MetaCyc_GI2M_636_MONOMER or MetaCyc_GI2M_2064_MONOMER or MetaCyc_GI2M_498_MONOMER or MetaCyc_GI2M_2099_MONOMER

10. ATP:(R)-glycerate 3-phosphotransferase (MNXR2756_i), EC 2.7.1.31
   H(+) + 3-phospho-D-glycerate + ADP <-> D-glycerate + ATP  (intracellular)
   Genes: SDE_RS16785 [Sde_3207]

11. dihydrolipoylprotein:NAD+ oxidoreductase (MNXR2572_i), EC 1.8.1.4
   H(+) + NADH(2-) + lipoylprotein <-> dihydrolipoylprotein + NAD(+)  (intracellular)
   Genes: lpdA [Sde_2104]

12. S-aminomethyldihydrolipoylprotein:(6S)-tetrahydrofolate aminomethyltransferase (ammonia-forming) (MNXR55550_i), EC 2.1.2.10
   NH4(+) + dihydrolipoylprotein + (6R)-5,10-methylenetetrahydrofolate <-> (6S)-5,6,7,8-tetrahydrofolate + S(8)-aminomethyldihydrolipoylprotein  (intracellular)
   Genes: gcvT [Sde_0338] or glyA [Sde_0417]

13. glycine:lipoylprotein oxidoreductase (decarboxylating and acceptor-aminomethylating) (MNXR55549_i), EC 1.4.4.2
   CO(2) + S(8)-aminomethyldihydrolipoylprotein <-> glycine + lipoylprotein  (intracellular)
   Genes: gcvP [Sde_2476]

14. 5,10-Methylenetetrahydrofolate:glycine hydroxymethyltransferase (MNXR2619_i), EC 2.1.2.1
   (6R)-5,10-methylenetetrahydrofolate + H2O + glycine <-> L-serine + (6S)-5,6,7,8-tetrahydrofolate  (intracellular)
   Genes: glyA [Sde_0417] or gcvT [Sde_0338] or MetaCyc_GI2M_421_MONOMER

15. O-phospho-L-serine phosphohydrolase (MNXR4486_i), EC 3.1.3.2, 3.1.3.26, 3.1.3.3, 3.1.3.8
   H2O + O-phospho-L-serine <-> L-serine + phosphate  (intracellular)
   Genes: serB [Sde_1075] or thrH [Sde_1670] or MetaCyc_GI2M_1053_MONOMER or MetaCyc_GI2M_1087_MONOMER

16. L-serine ammonia-lyase (MNXR4812_i), EC 4.2.1.13, 4.3.1.15, 4.3.1.17, 4.3.1.19
   NH4(+) + pyruvate <-> L-serine  (intracellular)
   Genes: ilvA [Sde_3386]

17. CDP-diacylglycerol:L-serine 3-phosphatidyltransferase (MNXR58187_i), EC 2.7.8.8
   H(+) + CMP + 3-sn-phosphatidyl-L-serine <-> a CDP-diacylglycerol + L-serine  (intracellular)
   Genes: pssA [Sde_2538] or MetaCyc_GI2M_2543_MONOMER or MetaCyc_GI2M_2583_MONOMER

18. L-serine hydro-lyase [adding 1-C-(indol-3-yl)glycerol 3-phosphate; L-tryptophan and glyceraldehyde-3-phosphate-forming] (MNXR5139_i), EC 4.2.1.20
   H2O + D-glyceraldehyde 3-phosphate + L-tryptophan zwitterion <-> L-serine + (1S,2R)-1-C-(indol-3-yl)glycerol 3-phosphate(2-)  (intracellular)
   Genes: trpA [Sde_2078] or trpB [Sde_2079] or MetaCyc_GI2M_2115_MONOMER or MetaCyc_GI2M_2116_MONOMER

19. L-Serine:glyoxylate aminotransferase (MNXR5465_i), EC 2.6.1.45
   L-serine + glyoxylate <-> glycine + 3-hydroxypyruvate  (intracellular)
   Genes: glyA [Sde_0417]

20. L-threonine acetaldehyde-lyase (glycine-forming) (MNXR5055_i), EC 4.1.2.48, 4.1.2.5
   glycine + acetaldehyde <-> L-threonine zwitterion  (intracellular)
   Genes: MetaCyc_GI2M_2123_MONOMER

21. L-threonine ammonia-lyase (2-oxobutanoate-forming) (MNXR5058_i), EC 4.3.1.19
   NH4(+) + 2-oxobutanoate <-> L-threonine zwitterion  (intracellular)
   Genes: ilvA [Sde_3386] or MetaCyc_GI2M_3436_MONOMER

22. O-phospho-L-homoserine phosphate-lyase (adding water;L-threonine-forming) (MNXR5064_i), EC 4.2.3.1, 4.2.99.2
   O-phosphonato-L-homoserine(2-) + H2O <-> L-threonine zwitterion + phosphate  (intracellular)
   Genes: thrC [Sde_1210] or MetaCyc_GI2M_1228_MONOMER

23. L-threonine:NAD+ oxidoreductase (MNXR5057_i), EC 1.1.1.103
   2 H(+) + NADH(2-) + L-2-amino-3-oxobutanoate <-> L-threonine zwitterion + NAD(+)  (intracellular)
   Genes: MetaCyc_GI2M_2692_MONOMER

24. p-cumic alcohol:NAD+ oxidoreductase (MNXR946_i), EC 1.2.1.3, 1.2.1.8
   H2O + betaine aldehyde + NAD(+) <-> 2 H(+) + NADH(2-) + betaine  (intracellular)
   Genes: MetaCyc_GI2M_2690_MONOMER

25. Trimethylaminoacetate:L-homosysteine S-methyltransferase (MNXR949_i), EC 2.1.1.5
   homocysteine zwitterion + betaine <-> N,N-dimethylglycine zwitterion + L-methionine zwitterion  (intracellular)
   Genes: metE [Sde_0638] or metH [Sde_2010]

26. 3-Phosphoserine:2-oxoglutarate aminotransferase (MNXR32268_i), EC 2.6.1.52
   2-oxoglutarate + O-phospho-L-serine <-> 3-phospho-hydroxypyruvate + L-glutamate  (intracellular)
   Genes: SDE_RS06985 [Sde_1332] or MetaCyc_GI2M_1352_MONOMER

27. ATP:L-aspartate 4-phosphotransferase (MNXR861_i), EC 2.7.2.4
   ATP + L-aspartate(1-) <-> 4-phosphonato-L-aspartic acid(2-) + ADP  (intracellular)
   Genes: SDE_RS06270 [Sde_1192] or SDE_RS06810 [Sde_1300] or MetaCyc_GI2M_1285_MONOMER or MetaCyc_GI2M_1210_MONOMER or MetaCyc_GI2M_1318_MONOMER

28. choline:acceptor 1-oxidoreductase (MNXR56289_i), EC 1.1.99.1
   choline + an oxidized electron acceptor <-> AH2 + betaine aldehyde  (intracellular)

29. aminoacetone:oxygen oxidoreductase(deaminating) (MNXR314_i), EC 1.4.3.21, 1.4.3.4
   NH4(+) + hydrogen peroxide + methylglyoxal <-> ammonioacetone + H2O + dioxygen  (intracellular)